Arginine and proline metabolism in an organism or community that the file does not name
Subsystem of iLF82_1304 (pascalaldo/bigg_models_data), a genome-scale metabolic model of an organism or community that the file does not name. It holds 41 reactions and 39 genes.
The model file names no subsystems; reactions are grouped by the subsystem or pathway that their identifiers have in BiGG, VMH, KEGG or MetaCyc, so a group may be only a fragment of its pathway.

1. acetylornithine deacetylase (ACODA), EC 3.5.1.14, 3.5.1.16
   N2-Acetyl-L-ornithine + H2O → Acetate + Ornithine  (cytosol)
   Genes: LF82_0120

2. ornithine carbamoyltransferase (OCBT), EC 2.1.3.3
   Carbamoyl phosphate + Ornithine ⇌ L-Citrulline + H+ + Phosphate  (cytosol)
   Genes: LF82_0123

3. argininosuccinate synthase (ARGSS), EC 6.3.4.5
   L-Aspartate + ATP + L-Citrulline → AMP + N(omega)-(L-Arginino)succinate + H+ + Diphosphate  (cytosol)
   Genes: LF82_0121

4. argininosuccinate lyase (ARGSL), EC 4.3.2.1
   N(omega)-(L-Arginino)succinate ⇌ L-Arginine + Fumarate  (cytosol)
   Genes: LF82_0122

5. arginine decarboxylase (ARGDC), EC 4.1.1.19
   L-Arginine + H+ → Agmatine + CO2  (cytosol)
   Genes: LF82_0037

6. agmatinase (AGMT), EC 3.5.3.11
   Agmatine + H2O → Putrescine + Urea  (cytosol)
   Genes: LF82_2158

7. Putrescine Transaminase (PTRCTA), EC 2.6.1.29, 2.6.1.82
   2-Oxoglutarate + Putrescine → 4-Aminobutanal + L-Glutamate  (cytosol)
   Genes: LF82_3225

8. Aminobutyraldehyde dehydrogenase (ABUTD), EC 1.2.1.-, 1.2.1.19, 1.2.1.3
   4-Aminobutanal + H2O + Nicotinamide adenine dinucleotide → 4-Aminobutanoate + 2 H+ + Nicotinamide adenine dinucleotide - reduced  (cytosol)
   Genes: LF82_2806

9. 4-aminobutyrate transaminase (ABTA), EC 2.6.1.19
   4-Aminobutanoate + 2-Oxoglutarate → L-Glutamate + Succinic semialdehyde  (cytosol)
   Genes: LF82_0784

10. N-acetylglutamate synthase (ACGS), EC 2.3.1.1
   Acetyl-CoA + L-Glutamate → N-Acetyl-L-glutamate + Coenzyme A + H+  (cytosol)
   Genes: LF82_0116

11. acetylglutamate kinase (ACGK), EC 2.7.2.8
   N-Acetyl-L-glutamate + ATP → N-Acetyl-L-glutamyl 5-phosphate + ADP  (cytosol)
   Genes: LF82_0117

12. N-acetyl-g-glutamyl-phosphate reductase (AGPR), EC 1.2.1.38
   N-Acetyl-L-glutamate 5-semialdehyde + Nicotinamide adenine dinucleotide phosphate + Phosphate ⇌ N-Acetyl-L-glutamyl 5-phosphate + H+ + Nicotinamide adenine dinucleotide phosphate - reduced  (cytosol)
   Genes: LF82_0118

13. acetylornithine transaminase (ACOTA), EC 2.6.1.11
   N2-Acetyl-L-ornithine + 2-Oxoglutarate ⇌ N-Acetyl-L-glutamate 5-semialdehyde + L-Glutamate  (cytosol)
   Genes: LF82_0182 or LF82_0119

14. N-acetylornithine deacetylase (NACODA)
   N-Acetyl-L-glutamate 5-semialdehyde + H2O → Acetate + L-Glutamate 5-semialdehyde  (cytosol)
   Genes: LF82_0120

15. L-glutamate 5-semialdehyde dehydratase (spontaneous) (G5SADs)
   L-Glutamate 5-semialdehyde → 1-Pyrroline-5-carboxylate + H2O + H+  (cytosol)
   Genes: none (spontaneous)

16. 1-pyrroline-5-carboxylate dehydrogenase (P5CD), EC 1.2.1.88, 1.5.1.12
   1-Pyrroline-5-carboxylate + 2 H2O + Nicotinamide adenine dinucleotide → L-Glutamate + H+ + Nicotinamide adenine dinucleotide - reduced  (cytosol)
   Genes: LF82_1787

17. glutamate 5-kinase (GLU5K), EC 2.7.2.11
   ATP + L-Glutamate → ADP + L-Glutamate 5-phosphate  (cytosol)
   Genes: LF82_1727

18. glutamate-5-semialdehyde dehydrogenase (G5SD), EC 1.2.1.41
   L-Glutamate 5-phosphate + H+ + Nicotinamide adenine dinucleotide phosphate - reduced → L-Glutamate 5-semialdehyde + Nicotinamide adenine dinucleotide phosphate + Phosphate  (cytosol)
   Genes: LF82_1726

19. 2 keto 4 methylthiobutyrate transamination (UNK3), EC 2.6.1.5, 2.6.1.57
   2-keto-4-methylthiobutyrate + L-Glutamate → 2-Oxoglutarate + L-Methionine  (cytosol)
   Genes: LF82_2339

20. Succinylornithine transaminase (SOTA), EC 2.6.1.81
   2-Oxoglutarate + N2-Succinyl-L-ornithine → L-Glutamate + N2-Succinyl-L-glutamate 5-semialdehyde  (cytosol)
   Genes: LF82_0182

21. Succinylglutamic semialdehyde dehydrogenase (SGSAD), EC 1.2.1.71
   H2O + Nicotinamide adenine dinucleotide + N2-Succinyl-L-glutamate 5-semialdehyde → 2 H+ + Nicotinamide adenine dinucleotide - reduced + N2-Succinyl-L-glutamate  (cytosol)
   Genes: LF82_0183

22. Succinylglutamate desuccinylase (SGDS), EC 3.5.1.96
   H2O + N2-Succinyl-L-glutamate → L-Glutamate + Succinate  (cytosol)
   Genes: LF82_0184

23. pyrroline-5-carboxylate reductase (P5CR), EC 1.5.1.2
   1-Pyrroline-5-carboxylate + 2 H+ + Nicotinamide adenine dinucleotide phosphate - reduced → Nicotinamide adenine dinucleotide phosphate + L-Proline  (cytosol)
   Genes: LF82_1728

24. Proline dehydrogenase (PROD2), EC 1.5.-.-, 1.5.99.8
   Flavin adenine dinucleotide oxidized + L-Proline → 1-Pyrroline-5-carboxylate + Flavin adenine dinucleotide reduced + H+  (cytosol)
   Genes: LF82_1787

25. gamma-hydroxybutyrate dehydrogenase (NADH) (GHBDHx), EC 1.1.1.61
   H+ + Nicotinamide adenine dinucleotide - reduced + Succinic semialdehyde ⇌ gamma-hydroxybutyrate + Nicotinamide adenine dinucleotide  (cytosol)
   Genes: LF82_610

26. succinate-semialdehyde dehydrogenase (NAD) (SSALx), EC 1.2.1.16, 1.2.1.24
   H2O + Nicotinamide adenine dinucleotide + Succinic semialdehyde → 2 H+ + Nicotinamide adenine dinucleotide - reduced + Succinate  (cytosol)
   Genes: LF82_3565

27. succinate-semialdehyde dehydrogenase (NADP) (SSALy), EC 1.2.1.16, 1.2.1.79
   H2O + Nicotinamide adenine dinucleotide phosphate + Succinic semialdehyde → 2 H+ + Nicotinamide adenine dinucleotide phosphate - reduced + Succinate  (cytosol)
   Genes: LF82_0782 or LF82_3565

28. spermidine synthase (SPMS), EC 2.5.1.16
   S-Adenosylmethioninamine + Putrescine → 5-Methylthioadenosine + H+ + Spermidine  (cytosol)
   Genes: LF82_2161

29. methylthioadenosine nucleosidase (MTAN), EC 3.2.2.16, 3.2.2.9
   5-Methylthioadenosine + H2O → 5-Methylthio-D-ribose + Adenine  (cytosol)
   Genes: LF82_1409

30. Glutathionylspermidine synthetase (GSPMDS), EC 6.3.1.8, 6.3.1.9
   ATP + Reduced glutathione + Spermidine → ADP + Glutathionylspermidine + H+ + Phosphate  (cytosol)
   Genes: LF82_0937

31. Glutathionylspermidine amidase (GSPMDA), EC 3.5.1.-, 3.5.1.78
   Glutathionylspermidine + H2O → Reduced glutathione + Spermidine  (cytosol)
   Genes: LF82_0937

32. Spermidine acetyltransferase (SPMDAT1), EC 2.3.1.57
   Acetyl-CoA + Spermidine → N1-Acetylspermidine + Coenzyme A + H+  (cytosol)
   Genes: LF82_2163

33. Spermidine acetyltransferase (N8) (SPMDAT2), EC 2.3.1.57, 2.6.1.29
   Acetyl-CoA + Spermidine → Coenzyme A + H+ + N8-Acetylspermidine  (cytosol)
   Genes: LF82_2163

34. Arginine succinyltransferase (AST), EC 2.3.1.109
   L-Arginine + Succinyl-CoA → Coenzyme A + H+ + N2-Succinyl-L-arginine  (cytosol)
   Genes: LF82_0180

35. Succinylarginine dihydrolase (SADH), EC 3.5.3.23
   2 H2O + 2 H+ + N2-Succinyl-L-arginine → CO2 + 2 Ammonium + N2-Succinyl-L-ornithine  (cytosol)
   Genes: LF82_0181

36. Ornithine Decarboxylase (ORNDC), EC 4.1.1.17
   H+ + Ornithine → CO2 + Putrescine  (cytosol)
   Genes: LF82_2159

37. adenosylmethionine decarboxylase (ADMDC), EC 4.1.1.50
   S-Adenosyl-L-methionine + H+ → S-Adenosylmethioninamine + CO2  (cytosol)
   Genes: LF82_2160

38. aminopropylcadaverine synthase (APCS), EC 2.5.1, 2.5.1.16
   1,5-Diaminopentane + S-Adenosylmethioninamine → 5-Methylthioadenosine + H+ + N-3-aminopropyl-1,5-diaminopentane  (cytosol)
   Genes: LF82_2161

39. aminopeptidase (pro-gly) (AMPTASEPG)
   H2O + L-Prolinylglycine → Glycine + L-Proline  (cytosol)
   Genes: LF82_1611 or LF82_1613 or LF82_1612 or LF82_1615

40. arginine decarboxylase (ARGDCpp), EC 4.1.1.19
   L-Arginine + H+ → Agmatine + CO2  (periplasm)
   Genes: LF82_2157

41. carbamoyl-phosphate synthase (glutamine-hydrolysing) (CBPS), EC 6.3.5.5
   2 ATP + L-Glutamine + H2O + Bicarbonate → 2 ADP + Carbamoyl phosphate + L-Glutamate + 2 H+ + Phosphate  (cytosol)
   Genes: LF82_0265 and LF82_0266